Cardiolipin Biosynthesis CL(11:0/a-17:0/18:0/i-18:0) (SMP0260809)

Organism: Mus musculus
Category: Metabolite Pathway / Metabolic

Summary
Cardiolipin (CL) is an important component of the inner mitochondrial membrane where it constitutes about 20% of the total lipid composition. It is essential for the optimal function of numerous enzymes that are involved in mitochondrial energy metabolism (Wikipedia). Cardiolipin biosynthesis occurs mainly in the mitochondria, but there also exists an alternative synthesis route for CDP-diacylglycerol that takes place in the endoplasmic reticulum. This second route may supplement this pathway. All membrane-localized enzymes are coloured dark green in the image. First, dihydroxyacetone phosphate (or glycerone phosphate) from glycolysis is used by the cytosolic enzyme glycerol-3-phosphate dehydrogenase [NAD(+)] to synthesize sn-glycerol 3-phosphate. Second, the mitochondrial outer membrane enzyme glycerol-3-phosphate acyltransferase esterifies an acyl-group to the sn-1 position of sn-glycerol 3-phosphate to form 1-acyl-sn-glycerol 3-phosphate (lysophosphatidic acid or LPA). Third, the enzyme 1-acyl-sn-glycerol-3-phosphate acyltransferase converts LPA into phosphatidic acid (PA or 1,2-diacyl-sn-glycerol 3-phosphate) by esterifying an acyl-group to the sn-2 position of the glycerol backbone. PA is then transferred to the inner mitochondrial membrane to continue cardiolipin synthesis. Fourth, magnesium-dependent phosphatidate cytidylyltransferase catalyzes the conversion of PA into CDP-diacylglycerol. Fifth, CDP-diacylglycerol--glycerol-3-phosphate 3-phosphatidyltransferase synthesizes phosphatidylglycerophosphate (PGP). Sixth, phosphatidylglycerophosphatase and protein-tyrosine phosphatase dephosphorylates PGP to form phosphatidylglycerol (PG). Last, cardiolipin synthase catalyzes the synthesis of cardiolipin by transferring a phosphatidyl group from a second CDP-diacylglycerol to PG. It requires a divalent metal cation cofactor.

References
PMID 3027100, PMID 3755721, PMID 3015943, PMID 1721057, PMID 16682971, PMID 16141072